Purine metabolism in Firmicutes bacterium CAG:552 (metagenomic species pangenome msp_1102)
Subsystem of Gut microbiome atlas model msp_1102, a genome-scale metabolic model of Firmicutes bacterium CAG:552 (metagenomic species pangenome msp_1102). It holds 50 reactions.
The model file names no subsystems; reactions are grouped by the subsystem or pathway that their identifiers have in BiGG, VMH, KEGG or MetaCyc, so a group may be only a fragment of its pathway.

reaction | equation | compartment | EC | gene rule | PMID
ATP phosphohydrolase (protein-secreting) | H2O + ATP -> ADP + Phosphate + H+ | cytosol | 3.6.1.3, 3.6.1.5, 3.6.1.8, 3.6.1.15, 3.6.3.1, 3.6.3.2, 3.6.3.3, 3.6.3.4, 3.6.3.5, 3.6.3.6, 3.6.3.7, 3.6.3.8, 3.6.3.9, 3.6.3.10, 3.6.3.11, 3.6.3.12, 3.6.3.14, 3.6.3.15, 3.6.3.16, 3.6.3.17, 3.6.3.18, 3.6.3.19, 3.6.3.20, 3.6.3.21, 3.6.3.22, 3.6.3.23, 3.6.3.24, 3.6.3.25, 3.6.3.26, 3.6.3.27, 3.6.3.28, 3.6.3.29, 3.6.3.30, 3.6.3.31, 3.6.3.32, 3.6.3.33, 3.6.3.34, 3.6.3.35, 3.6.3.36, 3.6.3.37, 3.6.3.38, 3.6.3.39, 3.6.3.40, 3.6.3.41, 3.6.3.42, 3.6.3.43, 3.6.3.44, 3.6.3.46, 3.6.3.47, 3.6.3.48, 3.6.3.49, 3.6.3.50, 3.6.3.51, 3.6.3.52, 3.6.3.53, 3.6.4.1, 3.6.4.2, 3.6.4.3, 3.6.4.4, 3.6.4.5, 3.6.4.6, 3.6.4.7, 3.6.4.8, 3.6.4.9, 3.6.4.10, 3.6.4.11, 3.6.1.- | - | -
P1,P4-Bis(5'-nucleosyl)-tetraphosphate nucleotidebisphosphohydrolase | H2O + AppppA -> 2 ADP | cytosol | 3.6.1.41 | - | -
ATP:AMP phosphotransferase | ATP + AMP <-> 2 ADP | cytosol | 2.7.4.3 | - | -
ATP:carbamate phosphotransferase | ATP + CO2 + NH3 <-> ADP + H+ + Carbamoylphosphate | cytosol | 2.7.2.2 | - | -
Adenosine 5'-monophosphate phosphohydrolase | H2O + AMP -> Phosphate + H+ + Adenosine | cytosol | 3.1.3.5, 3.1.3.5 | - | -
Adenosine:orthophosphate ribosyltransferase | Phosphate + H+ + Adenosine <-> Adenine + Ribose 1-phosphate | cytosol | 2.4.2.1 | - | -
AMP:pyrophosphate phosphoribosyltransferase | PRPP + Adenine -> PPi + AMP | cytosol | 2.4.2.7, 2.4.2.8 | - | -
Deoxyadenosine:orthophosphate ribosyltransferase | Phosphate + H+ + Deoxyadenosine <-> Adenine + deoxyribose-1-phosphate | cytosol | 2.4.2.1, 2.4.2.4 | - | -
Deoxyguanosine:orthophosphate ribosyltransferase | Phosphate + H+ + Deoxyguanosine <-> Guanine + deoxyribose-1-phosphate | cytosol | 2.4.2.1, 2.4.2.4 | - | -
GMP:pyrophosphate phosphoribosyltransferase | PRPP + Guanine -> PPi + GMP | cytosol | 2.4.2.7, 2.4.2.8, 2.4.2.22 | - | -
ATP:(d)GMP phosphotransferase | ATP + GMP <-> ADP + GDP | cytosol | 2.7.4.8 | - | -
Guanosine 5'-monophosphate phosphohydrolase | H2O + GMP -> Phosphate + H+ + Guanosine | cytosol | 3.1.3.5, 3.1.3.5 | - | -
guanosine:orthophosphate ribosyltransferase | Phosphate + H+ + Guanosine <-> Guanine + Ribose 1-phosphate | cytosol | 2.4.2.1, 2.4.2.15 | - | -
inosine:orthophosphate ribosyltransferase | Phosphate + H+ + Inosine <-> HYXN + Ribose 1-phosphate | cytosol | 2.4.2.1, 2.4.2.15 | - | -
IMP:pyrophosphate phosphoribosyltransferase | PRPP + HYXN -> PPi + IMP | cytosol | 2.4.2.8 | - | -
Inosine 5'-monophosphate phosphohydrolase | H2O + IMP -> Phosphate + H+ + Inosine | cytosol | 3.1.3.5, 3.1.3.5 | - | -
IMP:NAD+ oxidoreductase | H2O + NAD + IMP <-> NADH + H+ + XMP | cytosol | 1.1.1.205 | - | -
Xanthosine-5'-phosphate:ammonia ligase (AMP-forming) | ATP + NH3 + XMP <-> PPi + AMP + H+ + GMP | cytosol | 6.3.4.1, 6.3.5.2 | - | -
Xanthosine-5'-phosphate:L-glutamine amido-ligase (AMP-forming) | H2O + ATP + L-Glutamine + XMP -> PPi + AMP + L-Glutamate + H+ + GMP | cytosol | 6.3.5.2 | - | -
Xanthosine 5'-phosphate phosphohydrolase | H2O + XMP -> Phosphate + H+ + Xanthosine | cytosol | 3.1.3.5, 3.1.3.5 | - | -
Xanthosine:orthophosphate ribosyltransferase | Phosphate + H+ + Xanthosine <-> XAN + Ribose 1-phosphate | cytosol | 2.4.2.1 | - | -
Xanthine:NAD+ oxidoreductase | H2O + NAD + HYXN <-> NADH + H+ + XAN | cytosol | 1.17.1.4, 1.1.1.204 | - | -
xanthine:NAD+ oxidoreductase | H2O + NAD + XAN -> NADH + H+ + Urate | cytosol | 1.17.1.4, 1.1.1.204 | - | -
XMP:pyrophosphate phosphoribosyltransferase | PRPP + XAN -> PPi + XMP | cytosol | 2.4.2.22, 2.4.2.8 | - | -
IMP:L-aspartate ligase (GDP-forming) | GTP + L-Aspartate + IMP <-> Phosphate + GDP + 2 H+ + Adenylosuccinate | cytosol | 6.3.4.4 | - | -
N6-(1,2-Dicarboxyethyl)AMP AMP-lyase | Adenylosuccinate <-> AMP + Fumarate | cytosol | 4.3.2.2 | - | -
1-(5'-Phosphoribosyl)-5-amino-4-(N-succinocarboxamide)-imidazole | SAICAR <-> Fumarate + AICAR | cytosol | 4.3.2.2 | - | -
Deoxyinosine:orthophosphate ribosyltransferase | Phosphate + H+ + Deoxyinosine <-> HYXN + deoxyribose-1-phosphate | cytosol | 2.4.2.1, 2.4.2.4 | - | -
Adenosine 3',5'-phosphate 5'-nucleotidohydrolase | H2O + cAMP -> AMP | cytosol | 3.1.4.17 | - | -
Guanosine 5'-triphosphate pyrophosphohydrolase | H2O + GTP -> PPi + GMP | cytosol | 3.6.1.8, 3.6.1.19 | - | -
ATP:GTP 3'-pyrophosphotransferase | ATP + GTP -> AMP + Guanosine 5'-triphosphate,3'-diphosphate | cytosol | 2.7.6.5 | - | -
Guanosine 3'-diphosphate 5'-triphosphate 5'-phosphohydrolase | H2O + Guanosine 5'-triphosphate,3'-diphosphate -> Phosphate + H+ + Guanosine 3',5'-bis(diphosphate) | cytosol | 3.6.1.11, 3.6.1.40 | - | -
Guanosine-3',5'-bis(diphosphate) 3'-pyrophosphohydrolase | H2O + Guanosine 3',5'-bis(diphosphate) -> PPi + GDP | cytosol | 3.1.7.2 | - | -
Inosine 5'-triphosphate pyrophosphohydrolase | H2O + ITP -> PPi + IMP | cytosol | 3.6.1.8, 3.6.1.19 | - | -
ADPribose ribophosphohydrolase | H2O + ADPribose -> AMP + ribose-5-phosphate | cytosol | 3.6.1.13 | - | -
5-Phosphoribosylamine:pyrophosphate phosphoribosyltransferase | H2O + L-Glutamine + PRPP -> PPi + L-Glutamate + 5-Phosphoribosylamine | cytosol | 2.4.2.14 | - | -
5-Phospho-D-ribosylamine:glycine ligase (ADP-forming) | ATP + Glycine + 5-Phosphoribosylamine -> ADP + Phosphate + H+ + GAR | cytosol | 6.3.4.13 | - | -
allantoate amidinohydrolase (decarboxylating) | H2O + 2 H+ + Allantoate -> CO2 + NH3 + Ureidoglycine | cytosol | 3.5.3.9 | - | -
XTP pyrophosphohydrolase | H2O + XTP -> PPi + XMP | cytosol | 3.6.1.19 | - | -
2'-Deoxyinosine-5'-triphosphate pyrophosphohydrolase | H2O + dITP -> PPi + dIMP | cytosol | 3.6.1.19 | - | -
1-(5'-Phosphoribosyl)-5-amino-4-imidazolecarboxamide:pyrophosphate | PRPP + 5-Amino-4-imidazolecarboxyamide -> PPi + AICAR | cytosol | 2.4.2.7 | - | -
5'-Phosphoribosylformylglycinamide:L-glutamine amido-ligase | H2O + ATP + L-Glutamine + N-Formyl-GAR -> ADP + Phosphate + L-Glutamate + H+ + 5'-Phosphoribosylformylglycinamidine | cytosol | 6.3.5.3 | - | -
2-(Formamido)-N1-(5-phosphoribosyl)acetamidine cyclo-ligase | ATP + 5'-Phosphoribosylformylglycinamidine <-> ADP + Phosphate + H+ + AIR | cytosol | 6.3.3.1 | - | -
Ribonucleotide reductase: GTP | GTP + trdrd -> H2O + dGTP + trdox | cytosol | 1.17.4.2 | - | -
2'-Deoxyguanosine 5'-triphosphate pyrophosphohydrolase | H2O + dGTP -> PPi + dGMP | cytosol | 3.6.1.19 | - | -
2'-Deoxyguanosine 5'-monophosphate phosphohydrolase | H2O + dGMP -> Phosphate + H+ + Deoxyguanosine | cytosol | 3.1.3.5, 3.1.3.5 | - | -
dGTP triphosphohydrolase | H+ + Deoxyguanosine + Triphosphate -> H2O + dGTP | cytosol | 3.1.5.1 | - | -
ATP:(d)GMP phosphotransferase | ATP + dGMP <-> ADP + dGDP | cytosol | 2.7.4.12, 2.7.4.8 | - | -
(S)-Ureidoglycolate:NAD+ oxidoreductase | NADH + H+ + Oxalurate -> NAD + Ureidoglycolate | cytosol | 1.1.1.154 | - | -
(S)-Ureidoglycolate:NADP+ oxidoreductase | NADP + Ureidoglycolate <-> NADPH + H+ + Oxalurate | cytosol | 1.1.1.154 | - | -